One subsystem of iST807 (jplfaria/play), a genome-scale metabolic model of Methanosarcina acetivorans C2A: 32 reactions and 16 genes.
The model file names no subsystems; reactions are grouped by the subsystem or pathway that their identifiers have in BiGG, VMH, KEGG or MetaCyc, so a group may be only a fragment of its pathway.

- gtp + lac-L -> h + 2plac-L + gdp in the cytoplasm. 2-phospho-L-lactate synthase, no gene assigned.
- 2plac-L + h + gtp -> ppi + lppg in the cytoplasm. LPPG synthetase (EC 2.7.7.68), encoded by cofC.
- lppg + ddhrb -> h + f420-0 + gmp in the cytoplasm. LPPG:Fo 2-phospho-L-lactate transferase (EC 2.7.8.28), encoded by cofD.
- gtp + glu-L + f420-0 -> pi + gdp + h + f420-1 in the cytoplasm. GF4GL 0 (EC 6.3.2.31), encoded by MA_RS00710 or cofE.
- glu-L + gtp + f420-1 -> f420-2 + pi + gdp + h in the cytoplasm. GF4GL 1 (EC 6.3.2.34), encoded by MA_RS00710 or cofE.
- h + f420-2 + atp -> ppi + f390a in the cytoplasm. CF3Sa (EC 2.7.7.), encoded by ftsA.
- h2o + f390a -> 2 h + f420-2 + amp in the cytoplasm. CF3Ha, no gene assigned.
- gtp + f420-2 -> ppi + f390g in the cytoplasm. CF3Sg (EC 2.7.7.), encoded by ftsA.
- f390g + h2o -> h + gmp + f420-2 in the cytoplasm. CF3Hg, no gene assigned.
- gtp + f420-2 + glu-L -> pi + f420-3 + gdp + h in the cytoplasm. GF4GL 2, encoded by MA_RS00710 or cofE.
- gtp + f420-3 + glu-L -> pi + f420-4 + gdp + h in the cytoplasm. GF4GL 3, encoded by MA_RS00710 or cofE.
- gtp + f420-4 + glu-L -> pi + gdp + f420-5 + h in the cytoplasm. GF4GL 4, encoded by MA_RS00710 or cofE.
- gtp + f420-5 + glu-L -> pi + gdp + f420-6 + h in the cytoplasm. GF4GL 5, encoded by MA_RS00710 or cofE.
- gtp + f420-6 + glu-L -> pi + gdp + f420-7 + h in the cytoplasm. GF4GL 6, encoded by MA_RS00710 or cofE.
- f420-2 + nadh + ipdp + 2 h -> f420-2h2 + nad + dmpp in the cytoplasm. IPDDI3x, encoded by fni.
- f420-2 + ipdp + nadph + 2 h -> f420-2h2 + dmpp + nadp in the cytoplasm. IPDDI3y, encoded by fni.
- ribflv -> 5hbzid + unknown_rbfdeg in the cytoplasm. 5HBZIDS, no gene assigned.
- nicrnt + 5hbzid -> h + nac + 5pr5hbz in the cytoplasm. NN5HBPRT, no gene assigned.
- h2o + 5pr5hbz -> r5hbzi + pi in the cytoplasm. RZ5PP2, encoded by cobZ.
- agdpcbi + r5hbzi -> h + adocblhbi + gmp in the cytoplasm. ADOCBLS2, encoded by cobS.
- h2o + adocbi -> appl + adcobhex in the cytoplasm. MNXR85327 (EC 3.5.1.90), encoded by MA_RS08425.
- atp + appl -> h + adp + applp in the cytoplasm. APPLP, encoded by cobZ.
- h + cbl1hbi + atp -> adocblhbi + pppi in the cytoplasm. CBLAT2, encoded by MA_RS10825.
- cbl1 -> cbi + unknown_cbl1deg in the cytoplasm. CBLD, no gene assigned.
- 4r5au + h2o + 2 nadp + 34hpp -> oxa + ddhrb + nh4 + 2 nadph + 3 h in the cytoplasm. DMHDRFS, encoded by (cofH or cofH) and cofG.
- 25dhpp + h + nadh -> nad + 25dthpp in the cytoplasm. DROPPRx, encoded by MA_RS21355.
- dscl + 2 gln-L + 2 atp + 2 h2o + ni2 -> 2 pi + 2 adp + 2 glu-L + 4 h + f430p1 in the cytoplasm. F430S1, encoded by MA_RS04565 or cobN.
- h + nadh + f430p1 -> nad + f430p2 in the cytoplasm. F430S2, no gene assigned.
- h + nadh + f430p2 -> f430p3 + nad in the cytoplasm. F430S3, no gene assigned.
- f430p3 -> sf430a in the cytoplasm. F430S4, no gene assigned.
- h + sf430a -> f430 + h2o in the cytoplasm. F430S5, no gene assigned.
- nadp + mal-L <-> h + oaa + nadph in the cytoplasm. MDHy (EC 1.1.1.299, 1.1.1.82), encoded by mdh.

Subsystem: Vitamins & Cofactor Biosynthesis